SRR9220378.asm1 (Gibbons-Lab/2021_microbiome_course_data): Lipid Metabolism
Organism: an organism or community that the file does not name
7 reactions and 4 genes.
The model file names no subsystems; reactions are grouped by the subsystem or pathway that their identifiers have in BiGG, VMH, KEGG or MetaCyc, so a group may be only a fragment of its pathway.

- Dihydroxyacetone phosphate + H2O => Dihydroxyacetone + Phosphate in the cytosol. Alkaline phosphatase, encoded by k141_19_21.
- ATP + (R)-Glycerate => 3-Phospho-D-glycerate + ADP + H+ in the cytosol. Glycerate kinase, encoded by k141_11_188.
- Sn-Glycero-3-phosphocholine + H2O => Choline + Glycerol 3-phosphate + H+ in the extracellular space. Glycerophosphodiester phosphodiesterase (Glycerophosphocholine), encoded by k141_15_46.
- Glycerophosphoglycerol + H2O => Glycerol 3-phosphate + Glycerol + H+ in the extracellular space. Glycerophosphodiester phosphodiesterase (Glycerophosphoethanolamine), encoded by k141_15_46.
- Glycerophosphoserine + H2O => Glycerol 3-phosphate + H+ + L-Serine in the extracellular space. Glycerophosphodiester phosphodiesterase (Glycerophosphoserine), encoded by k141_15_46.
- Glycerophosphoglycerol [extracellular space] + H2O [cytosol] => Glycerol 3-phosphate [cytosol] + Glycerol [cytosol] + H+ [cytosol]. Glycerophosphodiester phosphodiesterase (Glycerophosphoglycerol), encoded by k141_15_46.
- H2O + NAD+ <=> AMP + NMN + 2 H+ in the cytosol. NAD diphosphatase, peroxisomal, encoded by k141_10_64.

Genes: k141_19_21, k141_11_188, k141_15_46, k141_10_64